F_prausnitzii_A2165 (cumbof/muODE): L-phenylalanine degradation II (anaerobic)
Organism: an organism or community that the file does not name
11 reactions and 3 genes.

reaction | equation | compartment | EC | gene rule | PMID
rxn00260_c0: L-Aspartate:2-oxoglutarate aminotransferase | 2-Oxoglutarate + L-Aspartate <-> L-Glutamate + Oxaloacetate | cytosol | 2.6.1.1, 2.6.1.57, 2.6.1.27 | CP022479_1_1022 or CP022479_1_1476 or CP022479_1_209 | -
rxn00483_c0: L-Tryptophan:2-oxoglutarate aminotransferase | 2-Oxoglutarate + L-Tryptophan <-> L-Glutamate + Indolepyruvate | cytosol | 2.6.1.1, 2.6.1.57, 2.6.1.27 | CP022479_1_1022 or CP022479_1_1476 or CP022479_1_209 | -
rxn00493_c0: L-Phenylalanine:2-oxoglutarate aminotransferase | 2-Oxoglutarate + L-Phenylalanine <-> L-Glutamate + Phenylpyruvate | cytosol | 2.6.1.1, 2.6.1.57, 2.6.1.27 | CP022479_1_1022 or CP022479_1_1476 or CP022479_1_209 | -
rxn00527_c0: L-Tyrosine:2-oxoglutarate aminotransferase | 2-Oxoglutarate + L-Tyrosine <-> L-Glutamate + p-hydroxyphenylpyruvate | cytosol | 2.6.1.1, 2.6.1.57, 2.6.1.27 | CP022479_1_1022 or CP022479_1_1476 or CP022479_1_209 | -
rxn00647_c0: L-Cysteine:2-oxoglutarate aminotransferase | 2-Oxoglutarate + L-Cysteine <-> L-Glutamate + Mercaptopyruvate | cytosol | 2.6.1.1, 2.6.1.57, 2.6.1.27 | CP022479_1_1022 or CP022479_1_1476 or CP022479_1_209 | -
rxn01757_c0: L-Cysteate:2-oxoglutarate aminotransferase | 2-Oxoglutarate + L-Cysteate <-> L-Glutamate + 3-Sulfopyruvate | cytosol | 2.6.1.1, 2.6.1.57, 2.6.1.27 | CP022479_1_1022 or CP022479_1_1476 or CP022479_1_209 | -
rxn01906_c0: 3-Sulfino-L-alanine:2-oxoglutarate aminotransferase | 2-Oxoglutarate + 3-Sulfinoalanine <-> L-Glutamate + 3-Sulfinopyruvate | cytosol | 2.6.1.1, 2.6.1.57, 2.6.1.27 | CP022479_1_1022 or CP022479_1_1476 or CP022479_1_209 | -
rxn01947_c0: 5-Hydroxy-L-tryptophan:2-oxoglutarate aminotransferase | 2-Oxoglutarate + 5-Hydroxy-L-tryptophan <-> L-Glutamate + 5-Hydroxyindolepyruvate | cytosol | 2.6.1.1, 2.6.1.57, 2.6.1.27 | CP022479_1_1022 or CP022479_1_1476 or CP022479_1_209 | -
rxn05108_c0: 2-keto-4-methylthiobutyrate transamination | L-Glutamate + 4-methylthio 2-oxobutyrate <-> 2-Oxoglutarate + L-Methionine | cytosol | 2.6.1.1, 2.6.1.57, 2.6.1.27 | CP022479_1_1022 or CP022479_1_1476 or CP022479_1_209 | -
rxn15507_c0: L-erythro-4-Hydroxyglutamate:2-oxoglutarate aminotransferase | 2-Oxoglutarate + (2S,4R)-2-amino-4-hydroxypentanedioate <-> L-Glutamate + (2R)-2-hydroxy-4-oxopentanedioate | cytosol | 2.6.1.1, 2.6.1.57, 2.6.1.27 | CP022479_1_1022 or CP022479_1_1476 or CP022479_1_209 | -
rxn01270_c0: L-arogenate:2-oxoglutarate aminotransferase | Oxaloacetate + Pretyrosine <-> L-Aspartate + Prephenate | cytosol | 2.6.1.1, 2.6.1.57, 2.6.1.27 | CP022479_1_1022 or CP022479_1_1476 or CP022479_1_209 | -

Genes: CP022479_1_1022, CP022479_1_1476, CP022479_1_209